One subsystem of Model Exported from COBRA Toolbox (ZenglerLab/Thauera), a genome-scale metabolic model of an organism or community that the file does not name: 8 reactions and 10 genes.

1. Acetyl-CoA synthetase, EC 6.2.1.1
   Acetate + ATP + Coenzyme A -> Acetyl-CoA + Diphosphate + AMP  (unknownCompartment1)
   Genes: TMZ1T_RS06940 or TMZ1T_RS12655 or TMZ1T_RS16770

2. Acetaldehyde dehydrogenase (acetylating), EC 1.2.1.10
   Nicotinamide adenine dinucleotide + Coenzyme A + Acetaldehyde <-> H+ + Acetyl-CoA + Nicotinamide adenine dinucleotide - reduced  (unknownCompartment1)
   Genes: TMZ1T_RS10305 or TMZ1T_RS14865

3. Phosphotransacetylase, EC 2.3.1.8
   Acetyl-CoA + Phosphate <-> Acetyl phosphate + Coenzyme A  (unknownCompartment1)
   Genes: TMZ1T_RS17450

4. Acetate kinase, EC 2.7.2.1, 2.7.2.15
   Acetate + ATP <-> Acetyl phosphate + ADP  (unknownCompartment1)
   Genes: TMZ1T_RS17455

5. Formate-hydrogen lyase
   H+ + Formate -> Hydrogen + CO2  (unknownCompartment1)
   Genes: TMZ1T_RS13465 or TMZ1T_RS17985 Closed in the default model.

6. D-lactate dehydrogenase, EC 1.1.1.28
   Nicotinamide adenine dinucleotide + D-Lactate <-> H+ + Pyruvate + Nicotinamide adenine dinucleotide - reduced  (unknownCompartment1)

7. Alcohol dehydrogenase (ethanol), EC 1.1.1.1, 1.1.1.71
   Nicotinamide adenine dinucleotide + Ethanol <-> H+ + Acetaldehyde + Nicotinamide adenine dinucleotide - reduced  (unknownCompartment1)
   Genes: TMZ1T_RS11360

8. Aldose reductase (acetol)
   H+ + Nicotinamide adenine dinucleotide phosphate - reduced + Acetol cytosol -> Nicotinamide adenine dinucleotide phosphate + (S)-Propane-1,2-diol  (unknownCompartment1)

Genes: TMZ1T_RS10305, TMZ1T_RS14865, TMZ1T_RS06940, TMZ1T_RS12655, TMZ1T_RS16770, TMZ1T_RS17450, TMZ1T_RS17455, TMZ1T_RS13465, TMZ1T_RS17985, TMZ1T_RS11360

Subsystem: Pyruvate Metabolism